NP_bin_17_pep (JianfengLiu1/Biohydrogen_GEMs_iMeta): Nucleotide Salvage Pathway
Organism: an organism or community that the file does not name
74 reactions and 32 genes.
The model file names no subsystems; reactions are grouped by the subsystem or pathway that their identifiers have in BiGG, VMH, KEGG or MetaCyc, so a group may be only a fragment of its pathway.

1. 2',3'-cyclic-nucleotide phosphodiesterase (AMP) (periplasm) (23PDE7pp), EC 3.1.4.16
   2',3'-Cyclic AMP + H2O => 3 AMP + H+  (periplasm)
   Genes: NP_bin_17_GM001555

2. 3'-nucleotidase (AMP) (periplasm) (3NTD7pp), EC 3.1.3.6
   3 AMP + H2O => Adenosine + Phosphate  (periplasm)
   Genes: NP_bin_17_GM001555

3. Adenylate kinase (ADK1), EC 2.7.4.3
   AMP + ATP <=> 2 ADP  (cytosol)
   Genes: NP_bin_17_GM000376

4. Adentylate kinase (GTP) (ADK3), EC 2.7.4.10, 2.7.4.4
   AMP + GTP <=> ADP + GDP  (cytosol)
   Genes: NP_bin_17_GM000376

5. Adenine phosphoribosyltransferase (ADPT), EC 2.4.2.7, 2.4.2.8
   Adenine + 5-Phospho-alpha-D-ribose 1-diphosphate => AMP + Diphosphate  (cytosol)
   Genes: NP_bin_17_GM000968 or NP_bin_17_GM001191

6. ATP amine hydrolysis (spontaneous) (ATPHs), EC 3.5.4.17, 3.5.4.18
   ATP + H2O + H+ => ITP + Ammonium  (cytosol)
   Genes: none (spontaneous)

7. Adentylate kinase (ITP) (ADK4)
   AMP + ITP <=> ADP + IDP  (cytosol)
   Genes: NP_bin_17_GM000376

8. Nucleoside triphosphate pyrophosphorylase (itp) (NTPP9), EC 3.6.1.-, 3.6.1.8, 3.6.1.9
   H2O + ITP => H+ + IMP + Diphosphate  (cytosol)
   Genes: NP_bin_17_GM000960

9. Cytidylate kinase (CMP) (CYTK1), EC 2.7.4.14, 2.7.4.25
   ATP + CMP <=> ADP + CDP  (cytosol)
   Genes: NP_bin_17_GM001909

10. Pyruvate kinase(4) (PYK4), EC 2.7.1.40
   CDP + H+ + Phosphoenolpyruvate => CTP + Pyruvate  (cytosol)
   Genes: NP_bin_17_GM001739

11. Nucleoside-triphosphatase (CTP) (NTP5), EC 3.6.1.15, 3.6.1.5
   CTP + H2O => CDP + H+ + Phosphate  (cytosol)
   Genes: NP_bin_17_GM001374

12. Ribonucleoside-diphosphate reductase (CDP) (RNDR3), EC 1.17.4.1
   CDP + Reduced thioredoxin => DCDP + H2O + Oxidized thioredoxin  (cytosol)
   Genes: NP_bin_17_GM000565

13. Cytidylate kinase (dCMP) (CYTK2), EC 2.7.4.13, 2.7.4.14, 2.7.4.25
   ATP + DCMP <=> ADP + DCDP  (cytosol)
   Genes: NP_bin_17_GM001909

14. Nucleoside triphosphate pyrophosphorylase (ctp) (NTPP4), EC 3.6.1.65, 3.6.1.8, 3.6.1.9
   CTP + H2O => CMP + H+ + Diphosphate  (cytosol)
   Genes: NP_bin_17_GM000960

15. Ribonucleoside triphosphate reductase  CTP (RNTR3), EC 1.17.4.2
   CTP + Reduced thioredoxin => DCTP + H2O + Oxidized thioredoxin  (cytosol)
   Genes: NP_bin_17_GM001732

16. DCTP deaminase (DCTPD), EC 3.5.4.13
   DCTP + H2O + H+ => DUTP + Ammonium  (cytosol)
   Genes: NP_bin_17_GM000181

17. DUTP diphosphatase (DUTPDP), EC 3.6.1.-, 3.6.1.23, 3.6.1.9
   DUTP + H2O => DUMP + H+ + Diphosphate  (cytosol)
   Genes: NP_bin_17_GM000662

18. 5'-nucleotidase (dUMP) (NTD1), EC 3.1.3.5, 3.1.3.89
   DUMP + H2O => Deoxyuridine + Phosphate  (cytosol)
   Genes: NP_bin_17_GM000160 or NP_bin_17_GM001362 or NP_bin_17_GM001555

19. Deoxyuridine kinase (ATP:Deoxyuridine) (DURIK1), EC 2.7.1.145, 2.7.1.21
   ATP + Deoxyuridine => ADP + DUMP + H+  (cytosol)
   Genes: NP_bin_17_GM001605

20. Thymidylate synthase (TMDS), EC 2.1.1.45
   DUMP + 5,10-Methylenetetrahydrofolate => 7,8-Dihydrofolate + DTMP  (cytosol)
   Genes: NP_bin_17_GM001733

21. DTMP kinase (DTMPK), EC 2.7.4.12, 2.7.4.13, 2.7.4.9
   ATP + DTMP <=> ADP + DTDP  (cytosol)

22. 5'-nucleotidase (dTMP) (NTD5), EC 3.1.3.35, 3.1.3.5, 3.1.3.89
   DTMP + H2O => Phosphate + Thymidine  (cytosol)
   Genes: NP_bin_17_GM000160 or NP_bin_17_GM001362 or NP_bin_17_GM001555

23. Thymidine kinase (ATP:thymidine) (TMDK1), EC 2.7.1.145, 2.7.1.21
   ATP + Thymidine => ADP + DTMP + H+  (cytosol)
   Genes: NP_bin_17_GM001605

24. Thymidine phosphorylase (TMDPP), EC 2.4.2.2, 2.4.2.4
   Phosphate + Thymidine <=> 2-Deoxy-D-ribose 1-phosphate + Thymine  (cytosol)
   Genes: NP_bin_17_GM001929

25. Deoxyuridine phosphorylase (DURIPP), EC 2.4.2.1, 2.4.2.2, 2.4.2.3, 2.4.2.4
   Deoxyuridine + Phosphate <=> 2-Deoxy-D-ribose 1-phosphate + Uracil  (cytosol)
   Genes: NP_bin_17_GM001929

26. Pyrimidine-nucleoside phosphorylase (uracil) (PYNP2r), EC 2.4.2.2, 2.4.2.3
   Phosphate + Uridine <=> Alpha-D-Ribose 1-phosphate + Uracil  (cytosol)
   Genes: NP_bin_17_GM001929

27. Uracil phosphoribosyltransferase (UPPRT), EC 2.4.2.9
   5-Phospho-alpha-D-ribose 1-diphosphate + Uracil => Diphosphate + UMP  (cytosol)
   Genes: NP_bin_17_GM001215

28. 5'-nucleotidase (UMP) (NTD2), EC 3.1.3.5
   H2O + UMP => Phosphate + Uridine  (cytosol)
   Genes: NP_bin_17_GM001362 or NP_bin_17_GM001555

29. Uridine kinase  ATPUridine (URIK1), EC 2.7.1.213, 2.7.1.48
   ATP + Uridine => ADP + H+ + UMP  (cytosol)
   Genes: NP_bin_17_GM000083 or NP_bin_17_GM000684

30. UMP kinase (UMPK), EC 2.7.4.14, 2.7.4.22, 2.7.4.4
   ATP + UMP <=> ADP + UDP  (cytosol)
   Genes: NP_bin_17_GM000411 or NP_bin_17_GM001909

31. Uridine kinase (GTP:Uridine) (URIK2), EC 2.7.1.48
   GTP + Uridine => GDP + H+ + UMP  (cytosol)
   Genes: NP_bin_17_GM000083 or NP_bin_17_GM000684

32. Uridylate kinase (dUMP) (URIDK2r), EC 2.7.4.13, 2.7.4.4, 2.7.4.9
   ATP + DUMP <=> ADP + DUDP  (cytosol)
   Genes: NP_bin_17_GM000411 or NP_bin_17_GM001909

33. Nucleoside triphosphate pyrophosphorylase (dctp) (NTPP3), EC 3.6.1.12, 3.6.1.65, 3.6.1.9
   DCTP + H2O => DCMP + H+ + Diphosphate  (cytosol)
   Genes: NP_bin_17_GM000960

34. 5'-nucleotidase (dCMP) (NTD3), EC 3.1.3.5, 3.1.3.89
   DCMP + H2O => Deoxycytidine + Phosphate  (cytosol)
   Genes: NP_bin_17_GM000160 or NP_bin_17_GM001555

35. Deoxycytidine deaminase (DCYTD), EC 3.5.4.5
   Deoxycytidine + H2O + H+ => Deoxyuridine + Ammonium  (cytosol)
   Genes: NP_bin_17_GM000181 or NP_bin_17_GM001561

36. Diguanylate cyclase (DGUNC)
   2 GTP => Cyclic diguanosine monophosphate + 2 Diphosphate  (cytosol)
   Genes: NP_bin_17_GM001121 or NP_bin_17_GM001358 or NP_bin_17_GM001705

37. GTP amine hydrolysis (spontaneous) (GTPHs)
   GTP + H2O + H+ => Ammonium + XTP  (cytosol)
   Genes: none (spontaneous)

38. Nucleoside triphosphate pyrophosphorylase (xtp) (NTPP11), EC 3.6.1.-, 3.6.1.66
   H2O + XTP => H+ + Diphosphate + Xanthosine 5'-phosphate  (cytosol)
   Genes: NP_bin_17_GM001374

39. 5'-nucleotidase (XMP) (NTD10), EC 3.1.3.5
   H2O + Xanthosine 5'-phosphate => Phosphate + Xanthosine  (cytosol)
   Genes: NP_bin_17_GM001555

40. Guanine phosphoribosyltransferase (GUAPRT), EC 2.4.2.22, 2.4.2.7, 2.4.2.8
   Guanine + 5-Phospho-alpha-D-ribose 1-diphosphate => GMP + Diphosphate  (cytosol)
   Genes: NP_bin_17_GM000968 or NP_bin_17_GM001191

41. Guanylate kinase (GMP:ATP) (GK1), EC 2.7.4.8
   ATP + GMP <=> ADP + GDP  (cytosol)

42. 5'-nucleotidase (GMP) (NTD9), EC 3.1.3.5
   GMP + H2O => Guanosine + Phosphate  (cytosol)
   Genes: NP_bin_17_GM001555

43. Hypoxanthine phosphoribosyltransferase (Hypoxanthine) (HXPRT), EC 2.4.2.8
   Hypoxanthine + 5-Phospho-alpha-D-ribose 1-diphosphate => IMP + Diphosphate  (cytosol)
   Genes: NP_bin_17_GM000968

44. Linear diguanylate phosphodiesterase (LDGUNPD)
   5-Phosphoguanylyl(3->5)guanosine + H2O => 2 GMP + H+  (cytosol)

45. Nicotinate-nucleotide adenylyltransferase (NNATr), EC 2.7.7.1, 2.7.7.18
   ATP + H+ + Nicotinate D-ribonucleotide <=> Deamino-NAD+ + Diphosphate  (cytosol)
   Genes: NP_bin_17_GM000238

46. 5'-nucleotidase (CMP) (NTD4), EC 3.1.3.5, 3.1.3.91
   CMP + H2O => Cytidine + Phosphate  (cytosol)
   Genes: NP_bin_17_GM001555

47. Cytidine deaminase (CYTD), EC 3.5.4.5
   Cytidine + H2O + H+ => Ammonium + Uridine  (cytosol)
   Genes: NP_bin_17_GM001561

48. ATP:cytidine 5'-phosphotransferase (CYTDK1), EC 2.7.1.213, 2.7.1.48
   ATP + Cytidine => ADP + CMP + H+  (cytosol)
   Genes: NP_bin_17_GM000083 or NP_bin_17_GM000684

49. Cytidine kinase (GTP) (CYTDK2), EC 2.7.1.213, 2.7.1.48
   Cytidine + GTP => CMP + GDP + H+  (cytosol)
   Genes: NP_bin_17_GM000083 or NP_bin_17_GM000684

50. 5'-nucleotidase (AMP) (NTD7), EC 3.1.3.5
   AMP + H2O => Adenosine + Phosphate  (cytosol)
   Genes: NP_bin_17_GM001555

51. Adenosine kinase (ADNK1), EC 2.7.1.20, 2.7.1.74
   Adenosine + ATP => ADP + AMP + H+  (cytosol)
   Genes: NP_bin_17_GM000376

52. Nucleoside-triphosphatase (GTP) (NTP3), EC 3.6.1.15, 3.6.1.5, 3.6.5.1, 3.6.5.2, 3.6.5.3, 3.6.5.4, 3.6.5.5, 3.6.5.6
   GTP + H2O => GDP + H+ + Phosphate  (cytosol)
   Genes: NP_bin_17_GM000393 or NP_bin_17_GM001731 or (NP_bin_17_GM000391 and NP_bin_17_GM000393 and NP_bin_17_GM000930)

53. Nucleoside triphosphate pyrophosphorylase (gtp) (NTPP2), EC 3.6.1.-, 3.6.1.8, 3.6.1.9
   GTP + H2O => GMP + H+ + Diphosphate  (cytosol)
   Genes: NP_bin_17_GM000960

54. Nucleoside triphosphate pyrophosphorylase (atp) (NTPP6), EC 3.6.1.8, 3.6.1.9
   ATP + H2O => AMP + H+ + Diphosphate  (cytosol)
   Genes: NP_bin_17_GM000960

55. Nucleoside triphosphate pyrophosphorylase (dttp) (NTPP7), EC 3.6.1.19, 3.6.1.9
   DTTP + H2O => DTMP + H+ + Diphosphate  (cytosol)
   Genes: NP_bin_17_GM000401 or NP_bin_17_GM000960

56. Pyruvate kinase(2) (PYK2), EC 2.7.1.40
   H+ + Phosphoenolpyruvate + UDP => Pyruvate + UTP  (cytosol)
   Genes: NP_bin_17_GM001739

57. Nucleoside triphosphate pyrophosphorylase (utp) (NTPP8), EC 3.6.1.8, 3.6.1.9
   H2O + UTP => H+ + Diphosphate + UMP  (cytosol)
   Genes: NP_bin_17_GM000401 or NP_bin_17_GM000960

58. Ribonucleoside triphosphate reductase  UTP (RNTR4), EC 1.17.4.2
   Reduced thioredoxin + UTP => DUTP + H2O + Oxidized thioredoxin  (cytosol)
   Genes: NP_bin_17_GM001732

59. Pyruvate kinase(3) (PYK3), EC 2.7.1.40
   GDP + H+ + Phosphoenolpyruvate => GTP + Pyruvate  (cytosol)
   Genes: NP_bin_17_GM001739

60. Ribonucleoside-diphosphate reductase (ADP) (RNDR1), EC 1.17.4.1
   ADP + Reduced thioredoxin => DADP + H2O + Oxidized thioredoxin  (cytosol)
   Genes: NP_bin_17_GM000565

61. Deoxyadenylate kinase (DADK), EC 2.7.4.11, 2.7.4.13, 2.7.4.3
   ATP + DAMP <=> ADP + DADP  (cytosol)
   Genes: NP_bin_17_GM000376

62. Ribonucleoside-diphosphate reductase (GDP) (RNDR2), EC 1.17.4.1
   GDP + Reduced thioredoxin => DGDP + H2O + Oxidized thioredoxin  (cytosol)
   Genes: NP_bin_17_GM000565

63. Ribonucleoside-diphosphate reductase (UDP) (RNDR4), EC 1.17.4.1
   Reduced thioredoxin + UDP => DUDP + H2O + Oxidized thioredoxin  (cytosol)
   Genes: NP_bin_17_GM000565

64. Ribonucleoside triphosphate reductase  ATP (RNTR1), EC 1.17.4.2
   ATP + Reduced thioredoxin => DATP + H2O + Oxidized thioredoxin  (cytosol)
   Genes: NP_bin_17_GM001732

65. DATP amine hydrolysis (spontaneous) (DATPHs)
   DATP + H2O + H+ => DITP(4-) + Ammonium  (cytosol)
   Genes: none (spontaneous)

66. Nucleoside triphosphate pyrophosphorylase (ditp) (NTPP10), EC 3.6.1.-, 3.6.1.66
   DITP(4-) + H2O => DIMP C10H12N4O7P + H+ + Diphosphate  (cytosol)
   Genes: NP_bin_17_GM000960 or NP_bin_17_GM001374

67. 5'-nucleotidase (dIMP) (NTD12)
   DIMP C10H12N4O7P + H2O => Deoxyinosine + Phosphate  (cytosol)
   Genes: NP_bin_17_GM000160

68. Nucleoside triphosphate pyrophosphorylase (datp) (NTPP5), EC 3.6.1.19, 3.6.1.9
   DATP + H2O => DAMP + H+ + Diphosphate  (cytosol)
   Genes: NP_bin_17_GM000960

69. 5'-nucleotidase (dAMP) (NTD6), EC 3.1.3.5, 3.1.3.89
   DAMP + H2O => Deoxyadenosine + Phosphate  (cytosol)
   Genes: NP_bin_17_GM000160 or NP_bin_17_GM001555

70. Ribonucleoside triphosphate reductase  GTP (RNTR2), EC 1.17.4.2
   GTP + Reduced thioredoxin => DGTP + H2O + Oxidized thioredoxin  (cytosol)
   Genes: NP_bin_17_GM001732

71. Nucleoside triphosphate pyrophosphorylase (dgtp) (NTPP1), EC 3.6.1.-, 3.6.1.19, 3.6.1.9
   DGTP + H2O => DGMP + H+ + Diphosphate  (cytosol)
   Genes: NP_bin_17_GM000960

72. 5'-nucleotidase (dGMP) (NTD8), EC 3.1.3.5, 3.1.3.89
   DGMP + H2O => Deoxyguanosine + Phosphate  (cytosol)
   Genes: NP_bin_17_GM000160 or NP_bin_17_GM001555

73. Nucleoside triphosphate tripolyhydrolase (NTPTP1), EC 3.1.5.1
   DGTP + H2O => Deoxyguanosine + Inorganic triphosphate  (cytosol)
   Genes: NP_bin_17_GM001154

74. Xanthine phosphoribosyltransferase (XPPT), EC 2.4.2.22, 2.4.2.8
   5-Phospho-alpha-D-ribose 1-diphosphate + Xanthine => Diphosphate + Xanthosine 5'-phosphate  (cytosol)
   Genes: NP_bin_17_GM000968